GCF_964062635.1_Pediococcus_ethanolidurans_CIRM-BIA2669_protein_gapfilled_noO2_appliedMedium (Shinzen31/models_gapfilled): Phenylalanine metabolism
Organism: an organism or community that the file does not name
3 reactions and 5 genes.
The model file names no subsystems; reactions are grouped by the subsystem or pathway that their identifiers have in BiGG, VMH, KEGG or MetaCyc, so a group may be only a fragment of its pathway.

1. L-Phenylalanine:2-oxoglutarate aminotransferase, EC 2.6.1.1, 2.6.1.5, 2.6.1.57
   L-Phenylalanine + 2-Oxoglutarate ⇌ Phenylpyruvate + L-Glutamate  (cytosol)
   Genes: WP_216753899.1 or WP_216762672.1

2. R09090
   (E)-8-methyl-6-nonenoate → Isobutyryl-CoA + 3 Malonyl-CoA  (cytosol)

3. acetaldehyde:NAD+ oxidoreductase (CoA-acetylating), EC 1.2.1.10
   NAD + CoA + Acetaldehyde ⇌ NADH + Acetyl-CoA + H+  (cytosol)
   Genes: WP_216753229.1 or WP_216762570.1 or WP_216753229.1 or WP_216754405.1